4. Nucleotide metabolism in an organism or community that the file does not name
Subsystem of Model Exported from COBRA Toolbox (Yu-sysbio/iBag), a genome-scale metabolic model of an organism or community that the file does not name. It holds 105 reactions and 63 genes.

1. ATP:AMP phosphotransferase (R0234), EC 2.7.4.3
   ATP + AMP ⇌ 2 ADP  (cytoplasm)
   Genes: Bcoa_1143

2. ATP:nucleoside-diphosphate phosphatransferase (R0237), EC 2.7.4.6
   ATP + GDP ⇌ ADP + GTP  (cytoplasm)
   Genes: Bcoa_2959

3. ATP:GTP 3-pyrophosphotransferase (R0239), EC 2.7.6.5
   ATP + GTP → AMP + Guanosine_5_triphosphate_3_diphosphate  (cytoplasm)
   Genes: Bcoa_2674 or Bcoa_1908 or Bcoa_0332

4. ADPribose ribophosphohydrolase (R0241), EC 3.6.1.13
   H2O + ADPribose → AMP + Ribose_5_phosphate  (cytoplasm)
   Genes: Bcoa_2897

5. dGTP triphosphohydrolase (R0254), EC 3.1.5.1
   H2O + dGTP ⇌ Deoxyguanosine + Triphosphate  (cytoplasm)
   Genes: Bcoa_1409

6. ATP:deoxyguanosine 5-phosphotransferase (R0257), EC 2.7.1.113
   ATP + Deoxyguanosine → ADP + dGMP  (cytoplasm)
   Genes: Bcoa_1209

7. ATP:(d)GMP phosphotransferase (R0262), EC 2.7.4.12, 2.7.4.8
   ATP + dGMP ⇌ ADP + dGDP  (cytoplasm)
   Genes: Bcoa_0110

8. pyruvate kinase (R0255), EC 2.7.4.6
   ADP + dGTP ⇌ ATP + dGDP  (cytoplasm)
   Genes: Bcoa_2959

9. Deoxyguanosine:orthophosphate ribosyltransferase (R0258), EC 2.4.2.1
   Phosphate + Deoxyguanosine ⇌ deoxyribose_1_phosphate + Guanine  (cytoplasm)
   Genes: Bcoa_1690

10. GMP:pyrophosphate phosphoribosyltransferase (R0249), EC 2.4.2.7, 2.4.2.8, 2.4.2.22
   PRPP + Guanine → GMP + PPi  (cytoplasm)
   Genes: Bcoa_1229

11. ATP:(d)GMP phosphotransferase (R0238), EC 2.7.4.8
   ATP + GMP ⇌ ADP + GDP  (cytoplasm)
   Genes: Bcoa_0110

12. NADH:guanosine-5-phosphate oxidoreductase(deaminating) (R0246), EC 1.6.6.8, 1.7.1.7
   GMP + H+ + NADPH → NADP + NH3 + IMP  (cytoplasm)
   Genes: Bcoa_1699

13. IMP 1,2-hydrolase (decyclizing) (R0243), EC 3.5.4.10
   H2O + IMP ⇌ FAICAR  (cytoplasm)
   Genes: Bcoa_1617

14. 10-Formyltetrahydrofolate:5-phosphoribosyl-5-amino-4- (R0277), EC 2.1.2.3
   10_Formyl_THF + AICAR ⇌ Tetrahydrofolate + FAICAR  (cytoplasm)
   Genes: Bcoa_1617

15. 10-Formyltetrahydrofolate:5-phosphoribosylglycinamide (R0274), EC 2.1.2.2
   10_Formyl_THF + GAR ⇌ Tetrahydrofolate + N_Formyl_GAR  (cytoplasm)
   Genes: Bcoa_1616

16. 5-Phosphoribosylformylglycinamide:L-glutamine amido-ligase (R0275), EC 6.3.5.3
   ATP + H2O + L_Glutamine + N_Formyl_GAR → ADP + Phosphate + L_Glutamate + 5_Phosphoribosylformylglycinamidine  (cytoplasm)
   Genes: Bcoa_1611 and Bcoa_1613 and Bcoa_1612

17. 2-(Formamido)-N1-(5-phosphoribosyl)acetamidine cyclo-ligase (R0273), EC 6.3.3.1
   ATP + 5_Phosphoribosylformylglycinamidine → ADP + Phosphate + AIR  (cytoplasm)
   Genes: Bcoa_1615

18. R0280, EC 6.3.4.18
   ATP + H2O + CO2 + AIR ⇌ ADP + Phosphate + 5_Carboxyamino_1_5_phospho_D_ribosyl_imidazole  (cytoplasm)
   Genes: Bcoa_1608

19. 5-carboxyamino-1-(5-phospho-D-ribosyl)imidazole carboxymutase (R0281), EC 5.4.99.18
   5_Carboxyamino_1_5_phospho_D_ribosyl_imidazole ⇌ 5_Phosphoribosyl_4_carboxy_5_aminoimidazole  (cytoplasm)
   Genes: Bcoa_1607

20. 1-(5-Phosphoribosyl)-5-amino-4-carboxyimidazole:L-aspartate ligase (R0278), EC 6.3.2.6
   ATP + L_Aspartate + 5_Phosphoribosyl_4_carboxy_5_aminoimidazole → ADP + Phosphate + SAICAR  (cytoplasm)
   Genes: Bcoa_1610

21. 1-(5-Phosphoribosyl)-5-amino-4-(N-succinocarboxamide)-imidazole (R0276), EC 4.3.2.2
   SAICAR ⇌ Fumarate + AICAR  (cytoplasm)
   Genes: Bcoa_1609

22. N6-(1,2-Dicarboxyethyl)AMP AMP-lyase (R0242), EC 4.3.2.2
   Adenylosuccinate ⇌ AMP + Fumarate  (cytoplasm)
   Genes: Bcoa_1609

23. IMP:NAD+ oxidoreductase (R0244), EC 1.1.1.205
   H2O + NAD + IMP → NADH + H+ + XMP  (cytoplasm)
   Genes: Bcoa_1215

24. IMP:L-aspartate ligase (GDP-forming) (R0247), EC 6.3.4.4
   L_Aspartate + GTP + IMP → Phosphate + GDP + Adenylosuccinate  (cytoplasm)
   Genes: Bcoa_1310

25. guanosine:orthophosphate ribosyltransferase (R0264), EC 2.4.2.1
   Phosphate + Guanosine ⇌ Ribose_1_phosphate + Guanine  (cytoplasm)
   Genes: Bcoa_1690

26. Adenosine:orthophosphate ribosyltransferase (R0252), EC 2.4.2.1
   Phosphate + Adenosine ⇌ Ribose_1_phosphate + Adenine  (cytoplasm)
   Genes: Bcoa_1690

27. AMP:pyrophosphate phosphoribosyltransferase (R0236), EC 2.4.2.7, 2.4.2.8
   PRPP + Adenine → AMP + PPi  (cytoplasm)
   Genes: Bcoa_2673

28. Adenine aminohydrolase (R0250), EC 3.5.4.2
   H2O + Adenine → NH3 + Hypoxanthine  (cytoplasm)
   Genes: Bcoa_1620

29. IMP:pyrophosphate phosphoribosyltransferase (R0245), EC 2.4.2.8
   PRPP + Hypoxanthine → PPi + IMP  (cytoplasm)
   Genes: Bcoa_1229

30. inosine:orthophosphate ribosyltransferase (R0256), EC 2.4.2.1
   Phosphate + Inosine ⇌ Ribose_1_phosphate + Hypoxanthine  (cytoplasm)
   Genes: Bcoa_1690

31. Deoxyinosine:orthophosphate ribosyltransferase (R0270), EC 2.4.2.1
   Phosphate + Deoxyinosine ⇌ deoxyribose_1_phosphate + Hypoxanthine  (cytoplasm)
   Genes: Bcoa_1690

32. Deoxyadenosine:orthophosphate ribosyltransferase (R0268), EC 2.4.2.1
   Phosphate + Deoxyadenosine ⇌ deoxyribose_1_phosphate + Adenine  (cytoplasm)
   Genes: Bcoa_1690

33. deoxyuridine:orthophosphate 2-deoxy-D-ribosyltransferase (R0331), EC 2.4.2.1, 2.4.2.2
   Phosphate + Deoxyuridine ⇌ deoxyribose_1_phosphate + Uracil  (cytoplasm)
   Genes: Bcoa_1693 or Bcoa_1690

34. UMP:pyrophosphate phosphoribosyltransferase (R0294), EC 2.4.2.9
   PRPP + Uracil → UMP + PPi  (cytoplasm)
   Genes: Bcoa_1452 or Bcoa_0146

35. ATP:UMP phosphotransferase (R0283), EC 2.7.4.14, 2.7.4.22
   ATP + UMP ⇌ ADP + UDP  (cytoplasm)
   Genes: Boca_2945 or Bcoa_0026

36. Uridine:orthophosphate ribosyltransferase (R0307), EC 2.4.2.2, 2.4.2.3
   Phosphate + Uridine ⇌ Ribose_1_phosphate + Uracil  (cytoplasm)
   Genes: Bcoa_1693

37. Xanthosine:orthophosphate ribosyltransferase (R0266), EC 2.4.2.1
   Phosphate + Xanthosine ⇌ Ribose_1_phosphate + XAN  (cytoplasm)
   Genes: Bcoa_1690

38. Cytidine:orthophosphate alpha-D-ribosyltransferase (R0325), EC 2.4.2.2
   Phosphate + Cytidine ⇌ Ribose_1_phosphate + Cytosine  (cytoplasm)
   Genes: Bcoa_1693

39. XMP:pyrophosphate phosphoribosyltransferase (R0263), EC 2.4.2.22, 2.4.2.8
   PRPP + XAN → PPi + XMP  (cytoplasm)
   Genes: Bcoa_1229 or Bcoa_3009

40. ATP:deoxyadenosine 5-phosphotransferase (R0261), EC 2.7.1.76
   ATP + Deoxyadenosine → ADP + dAMP  (cytoplasm)
   Genes: Bcoa_1210

41. ATP:AMP phosphotransferase (R0251), EC 2.7.4.11, 2.7.4.3
   ATP + dAMP ⇌ ADP + dADP  (cytoplasm)
   Genes: Bcoa_1143

42. ATP:nucleoside-diphosphate phosphatransferase (R0248), EC 2.7.4.6
   ATP + dADP ⇌ ADP + dATP  (cytoplasm)
   Genes: Bcoa_2959

43. dATP:cytidine 5-phosphotransferase (R0299), EC 2.7.1.48
   dATP + Cytidine → CMP + dADP  (cytoplasm)
   Genes: Bcoa_2709

44. dATP:uridine 5-phosphotransferase (R0300), EC 2.7.1.48
   dATP + Uridine → UMP + dADP  (cytoplasm)
   Genes: Bcoa_2709

45. XTP pyrophosphohydrolase (R0269), EC 3.6.1.66
   H2O + XTP → PPi + XMP  (cytoplasm)
   Genes: Bcoa_2601

46. 2,3-Cyclic AMP 3-nucleotidohydrolase (R0271), EC 3.1.4.16
   H2O + 2_3_Cyclic_AMP → 3_AMP  (cytoplasm)
   Genes: Bcoa_1947

47. adenosine 3'-phosphate phosphohydrolase (R0253), EC 3.1.3.6
   H2O + 3_AMP → Phosphate + Adenosine  (cytoplasm)
   Genes: Bcoa_1947

48. ATP:adenosine 5'-phosphotransferase (R0235), EC 2.7.1.20
   ATP + Adenosine → ADP + AMP  (cytoplasm)
   Genes: Bcoa_1210

49. 5-Phospho-D-ribosylamine:glycine ligase (ADP-forming) (R0272), EC 6.3.4.13
   ATP + L_Glycine + 5_Phosphoribosylamine → ADP + Phosphate + GAR  (cytoplasm)
   Genes: Bcoa_1618

50. 2,3-Cyclic GMP 3-nucleotidohydrolase (R0279), EC 3.1.4.16
   H2O + 2_3_Cyclic_GMP → 3_GMP  (cytoplasm)
   Genes: Bcoa_1947

51. Guanosine 3'-phosphate phosphohydrolase (R0265), EC 3.1.3.6
   H2O + 3_GMP → Phosphate + Guanosine  (cytoplasm)
   Genes: Bcoa_1947

52. ATP:nucleoside-diphosphate phosphatransferase (R0282), EC 2.7.4.6
   ATP + UDP ⇌ ADP + UTP  (cytoplasm)
   Genes: Bcoa_2959

53. UTP:cytidine 5-phosphotransferase (R0286), EC 2.7.1.48
   UTP + Cytidine → CMP + UDP  (cytoplasm)
   Genes: Bcoa_2709

54. UTP:ammonia ligase(ADP-forming) (R0289), EC 6.3.4.2
   ATP + UTP + NH3 → ADP + Phosphate + CTP  (cytoplasm)
   Genes: Bcoa_1428

55. ATP:nucleoside-diphosphate phosphatransferase (R0288), EC 2.7.4.6
   ATP + CDP ⇌ ADP + CTP  (cytoplasm)
   Genes: Bcoa_2959

56. Ribonucleotide reductase: CTP (R0314), EC 1.17.4.2
   Thioredoxin + CTP → H2O + Thioredoxin_disulfide + dCTP  (cytoplasm)
   Genes: Bcoa_1777

57. TRDR (R0312), EC 1.8.1.9
   H+ + NADPH + Thioredoxin_disulfide ⇌ NADP + Thioredoxin  (cytoplasm)
   Genes: Bcoa_2939 or Bcoa_3209 or Bcoa_0446

58. Ribonucleotide reductase: ADP (R0259), EC 1.17.4.1
   ADP + Thioredoxin → H2O + Thioredoxin_disulfide + dADP  (cytoplasm)
   Genes: Bcoa_1034 or Bcoa_1036 or Bcoa_2830 or Bcoa_3105

59. Ribonucleotide reductase: GDP (R0260), EC 1.17.4.1
   Thioredoxin + GDP → H2O + Thioredoxin_disulfide + dGDP  (cytoplasm)
   Genes: Bcoa_1034 or Bcoa_1036 or Bcoa_2830 or Bcoa_3105

60. 2-Deoxyuridine 5-diphosphate:oxidized-thioredoxin (R0313), EC 1.17.4.1
   UDP + Thioredoxin → H2O + Thioredoxin_disulfide + dUDP  (cytoplasm)
   Genes: (Bcoa_1034 and Bcoa_1036) or (Bcoa_2830 and Bcoa_3105)

61. ATP:dUMP phosphotransferase (R0322), EC 2.7.4.9
   ATP + dUMP ⇌ ADP + dUDP  (cytoplasm)
   Genes: Bcoa_1272

62. ATP:nucleoside-diphosphate phosphatransferase (R0328), EC 2.7.4.6
   ATP + dUDP ⇌ ADP + dUTP  (cytoplasm)
   Genes: Bcoa_2959

63. dUTP nucleotidohydrolase (R0324), EC 3.6.1.19, 3.6.1.23
   H2O + dUTP → PPi + dUMP  (cytoplasm)
   Genes: Bcoa_2549

64. dUTP:uridine 5-phosphotransferase (R0329), EC 2.7.1.48
   Uridine + dUTP → UMP + dUDP  (cytoplasm)
   Genes: Bcoa_2709

65. Ribonucleotide reductase: UTP (R0315), EC 1.17.4.2
   UTP + Thioredoxin → H2O + Thioredoxin_disulfide + dUTP  (cytoplasm)
   Genes: Bcoa_1777

66. 2-Deoxycytidine diphosphate:oxidized-thioredoxin 2-oxidoreductase (R0316), EC 1.17.4.1
   Thioredoxin + CDP → H2O + Thioredoxin_disulfide + dCDP  (cytoplasm)
   Genes: (Bcoa_1034 and Bcoa_1036) or (Bcoa_2830 and Bcoa_3105)

67. ATP:CMP phosphotransferase (R0303), EC 2.7.4.14
   ATP + dCMP ⇌ ADP + dCDP  (cytoplasm)
   Genes: Bcoa_2945

68. ATP:nucleoside-diphosphate phosphatransferase (R0326), EC 2.7.4.6
   ATP + dCDP ⇌ ADP + dCTP  (cytoplasm)
   Genes: Bcoa_2959

69. dCTP:uridine 5-phosphotransferase (R0327), EC 2.7.1.48
   Uridine + dCTP → UMP + dCDP  (cytoplasm)
   Genes: Bcoa_2709

70. dCTP:cytidine 5-phosphotransferase (R0330), EC 2.7.1.48
   Cytidine + dCTP → CMP + dCDP  (cytoplasm)
   Genes: Bcoa_2709

71. APSPTi (R0337), EC 1.8.4.10
   APS + Thioredoxin → AMP + H+ + Sulfite + Thioredoxin_disulfide  (cytoplasm)
   Genes: Bcoa_0998

72. UTP:ammonia ligase(ADP-forming) (R0290), EC 6.3.4.2
   ATP + H2O + L_Glutamine + UTP → ADP + Phosphate + L_Glutamate + CTP  (cytoplasm)
   Genes: Bcoa_1428

73. UTP:uridine 5-phosphotransferase (R0295), EC 2.7.1.48
   UTP + Uridine → UMP + UDP  (cytoplasm)
   Genes: Bcoa_2709

74. ATP:CMP phosphotransferase (R0284), EC 2.7.4.14
   ATP + CMP ⇌ ADP + CDP  (cytoplasm)
   Genes: Bcoa_2945

75. Carbamoyl-phosphate:L-aspartate carbamoyltransferase (R0298), EC 2.1.3.2
   L_Aspartate + Carbamoylphosphate → Phosphate + N_Carbamoyl_L_aspartate  (cytoplasm)
   Genes: Bcoa_0145

76. (S)-Dihydroorotate amidohydrolase (R0311), EC 3.5.2.3
   H2O + L_Dihydroorotate ⇌ N_Carbamoyl_L_aspartate  (cytoplasm)
   Genes: Bcoa_0144

77. ATP:thymidine 5-phosphotransferase (R0301), EC 2.7.1.21
   ATP + Thymidine → ADP + dTMP  (cytoplasm)
   Genes: Bcoa_1440

78. ATP:dTMP phosphotransferase (R0319), EC 2.7.4.12, 2.7.4.9
   ATP + dTMP ⇌ ADP + dTDP  (cytoplasm)
   Genes: Bcoa_1272

79. ATP:nucleoside-diphosphate phosphatransferase (R0318), EC 2.7.4.6
   ATP + dTDP ⇌ ADP + TTP  (cytoplasm)
   Genes: Bcoa_2959

80. dTTP:cytidine 5-phosphotransferase (R0320), EC 2.7.1.48
   Cytidine + TTP → CMP + dTDP  (cytoplasm)
   Genes: Bcoa_2709

81. dTTP:uridine 5-phosphotransferase (R0321), EC 2.7.1.48
   Uridine + TTP → UMP + dTDP  (cytoplasm)
   Genes: Bcoa_2709

82. ATP:deoxycitidine 5'-phosphotransferase (R0304), EC 2.7.1.74
   ATP + Deoxycytidine ⇌ ADP + dCMP  (cytoplasm)
   Genes: Bcoa_1210

83. dCMP aminohydrolase (R0302), EC 3.5.4.12
   H2O + dCMP → NH3 + dUMP  (cytoplasm)
   Genes: Bcoa_2751

84. (S)-Dihydroorotate:oxygen oxidoreductase (R0305), EC 1.3.1.14
   NAD + L_Dihydroorotate ⇌ NADH + H+ + Orotate  (cytoplasm)
   Genes: Bcoa_0141 and Bcoa_0140

85. Orotidine-5-phosphate:pyrophosphate phosphoribosyltransferase (R0306), EC 2.4.2.10
   PRPP + Orotate ⇌ PPi + Orotidylic_acid  (cytoplasm)
   Genes: Bcoa_0138

86. Orotidine-5-phosphate carboxy-lyase (R0293), EC 4.1.1.23
   Orotidylic_acid → UMP + CO2  (cytoplasm)
   Genes: Bcoa_0139

87. Deoxycytidine aminohydrolase (R0332), EC 3.5.4.14, 3.5.4.5
   H2O + Deoxycytidine → NH3 + Deoxyuridine  (cytoplasm)
   Genes: Bcoa_1695

88. ATP:deoxyuridine 5-phosphotransferase (R0323), EC 2.7.1.21
   ATP + Deoxyuridine → ADP + dUMP  (cytoplasm)
   Genes: Bcoa_1440

89. (R)-5,6-dihydrothymine amidohydrolase (R0333), EC 3.5.2.2
   H2O + (R)_5_6_Dihydrothymine ⇌ (R)_3_Ureidoisobutyrate  (cytoplasm)
   Genes: Bcoa_0942

90. (R)-3-ureidoisobutyrate amidohydrolase (R0336), EC 3.5.1.6
   H2O + (R)_3_Ureidoisobutyrate ⇌ CO2 + NH3 + (R)_3_Amino_2_methylpropanoate  (cytoplasm)
   Genes: Bcoa_0946

91. 2,3-Cyclic UMP 3-nucleotidohydrolase (R0334), EC 3.1.4.16
   H2O + 2_3_Cyclic_UMP → 3_UMP  (cytoplasm)
   Genes: Bcoa_1947

92. Uridine 3'-monophosphate phosphohydrolase (R0308), EC 3.1.3.6
   H2O + 3_UMP → Phosphate + Uridine  (cytoplasm)
   Genes: Bcoa_1947

93. ATP:uridine 5-phosphotransferase (R0292), EC 2.7.1.48
   ATP + Uridine → ADP + UMP  (cytoplasm)
   Genes: Bcoa_2709

94. GTP:uridine 5-phosphotransferase (R0296), EC 2.7.1.48
   GTP + Uridine → UMP + GDP  (cytoplasm)
   Genes: Bcoa_2709

95. ITP:uridine 5-phosphotransferase (R0297), EC 2.7.1.48
   ITP + Uridine → UMP + IDP  (cytoplasm)
   Genes: Bcoa_2709

96. ATP:nucleoside-diphosphate phosphatransferase (R0240), EC 2.7.4.6
   ATP + IDP ⇌ ADP + ITP  (cytoplasm)
   Genes: Bcoa_2959

97. ITP:cytidine 5-phosphotransferase (R0291), EC 2.7.1.48
   ITP + Cytidine → CMP + IDP  (cytoplasm)
   Genes: Bcoa_2709

98. dGTP:uridine 5-phosphotransferase (R0310), EC 2.7.1.48
   dGTP + Uridine → UMP + dGDP  (cytoplasm)
   Genes: Bcoa_2709

99. 2,3-Cyclic CMP 3-nucleotidohydrolase (R0335), EC 3.1.4.16
   H2O + 2_3_Cyclic_CMP → 3_CMP  (cytoplasm)
   Genes: Bcoa_1947

100. adenosine 3'-phosphate phosphohydrolase (R0267), EC 3.1.3.6
   H2O + 3_CMP → Phosphate + Cytidine  (cytoplasm)
   Genes: Bcoa_1947

101. ATP:cytidine 5-phosphotransferase (R0285), EC 2.7.1.48
   ATP + Cytidine → ADP + CMP  (cytoplasm)
   Genes: Bcoa_2709

102. GTP:cytidine 5-phosphotransferase (R0287), EC 2.7.1.48
   GTP + Cytidine → CMP + GDP  (cytoplasm)
   Genes: Bcoa_2709

103. Cytidine aminohydrolase (R0309), EC 3.5.4.5
   H2O + Cytidine → NH3 + Uridine  (cytoplasm)
   Genes: Bcoa_1695

104. dGTP:cytidine 5-phosphotransferase (R0317), EC 2.7.1.48
   dGTP + Cytidine → CMP + dGDP  (cytoplasm)
   Genes: Bcoa_2709

105. (R)-5,6-dihydrothymine:NAD+ oxidoreductase (R0338), EC 1.3.1.1
   NAD + (R)_5_6_Dihydrothymine ⇌ NADH + H+ + Thymine  (cytoplasm)
   Genes: Bcoa_0943 or Bcoa_0944